Methionine and cysteine metabolism in Bacteroides salyersiae WAL 10018 = DSM 18765 = JCM 12988
Subsystem of AGORA 1.03 Bacteroides salyersiae WAL 10018 = DSM 18765 = JCM 12988, a genome-scale metabolic model of Bacteroides salyersiae WAL 10018 = DSM 18765 = JCM 12988. It holds 19 reactions and 18 genes.

- S-Adenosyl-L-homocysteine + H2O <-> Adenosine + L-homocysteine in the cytosol. Adenosylhomocysteinase, encoded by g.29562.CDS.2376.
- O-Acetyl-L-homoserine + Reduced thioredoxin + thiosulfate(2-) <-> acetate + H+ + L-homocysteine + Sulfite + Oxidized thioredoxin in the cytosol. O-Acetyl-L-homoserine acetate-lyase, encoded by 1121101.3.peg.3785 or 1121101.3.peg.942.
- O-Acetyl-L-serine + Reduced thioredoxin + thiosulfate(2-) <-> acetate + L-cysteine + H+ + Sulfite + Oxidized thioredoxin in the cytosol. cysteine synthase (Thiosulfate), encoded by 1121101.3.peg.1993 or 1121101.3.peg.2395.
- L-homocysteine + L-serine -> L-cystathionine + H2O in the cytosol. Cystathionine Beta-Synthase (EC 4.2.1.22), no gene assigned.
- L-cystathionine + H2O -> 2-Oxobutanoate + L-cysteine + Ammonium in the cytosol. Cystathionine G-Lyase (EC 4.4.1.1), no gene assigned.
- L-cystathionine + H2O -> L-homocysteine + Ammonium + pyruvate in the cytosol. cystathionine b-lyase (EC 4.4.1.8), encoded by 1121101.3.peg.943.
- 5-Methyltetrahydrofolate + L-homocysteine -> H+ + L-methionine + 5,6,7,8-Tetrahydrofolate in the cytosol. Methionine Synthase (EC 2.1.1.13), encoded by 1121101.3.peg.263 or 1121101.3.peg.314.
- ATP + H2O + L-methionine -> S-Adenosyl-L-methionine + phosphate + Diphosphate in the cytosol. Methionine Adenosyltransferase (EC 2.5.1.6), encoded by g.29562.CDS.1484.
- 5 Methyltetrahydropteroyltri L glutamate + L-homocysteine -> L-methionine + Tetrahydropteroyltri L glutamate in the cytosol. 5 methyltetrahydropteroyltriglutamate homocysteine S methyltransferase, encoded by 1121101.3.peg.997.
- S-Adenosyl-L-homocysteine + H2O <-> Adenine + S-Ribosyl-L-homocysteine in the cytosol. S-adenosylhomocysteine nucleosidase reversible (EC 3.2.2.9), encoded by g.29562.CDS.801 and g.29562.CDS.801.
- H2O + S-Ribosyl-L-homocysteine -> L-homocysteine + D-ribose in the cytosol. ribosylhomocysteinase, no gene assigned.
- S-Ribosyl-L-homocysteine -> 4,5-dihydroxy-2,3-pentanedione + L-homocysteine in the cytosol. S-ribosylhomocysteine cleavage enzyme (EC 4.4.1.21), no gene assigned.
- O-Acetyl-L-homoserine + Hydrogen sulfide -> acetate + H+ + L-homocysteine in the cytosol. O-acetylhomoserine (thiol)-lyase (EC 2.5.1.49), encoded by 1121101.3.peg.3785 or 1121101.3.peg.942.
- L-homoserine + Succinyl-CoA -> CoA + O-Succinyl-L-homoserine in the cytosol. homoserine O-succinyltransferase (EC 2.3.1.46), encoded by 1121101.3.peg.1315.
- Hydrogen sulfide + O-Succinyl-L-homoserine -> H+ + L-homocysteine + Succinate in the cytosol. O-succinylhomoserine lyase (H2S), irreversible (EC 2.5.1.-, 2.5.1.48), encoded by g.29562.CDS.1912 or g.29562.CDS.3074.
- hydrogen cyanide + 3-mercaptopyruvate -> H+ + pyruvate + thiocyanate in the cytosol. 3-Mercaptopyruvate Sulfurtransferase (EC 2.8.1.2), encoded by g.29562.CDS.2306.
- Acetyl-CoA + L-serine -> O-Acetyl-L-serine + CoA in the cytosol. Serine acetyltransferase (EC 2.3.1.30), encoded by 1121101.3.peg.1845 or 1121101.3.peg.3052.
- O-Acetyl-L-serine + Hydrogen sulfide -> acetate + L-cysteine + H+ in the cytosol. cysteine synthase (EC 2.5.1.47, 2.5.1.65), encoded by 1121101.3.peg.1993 or 1121101.3.peg.2395.
- L-serine -> Ammonium + pyruvate in the cytosol. L-Serine Ammonia-Lyase Ec:4.3.1.17, encoded by g.29562.CDS.749.

Genes: g.29562.CDS.2376, g.29562.CDS.801, 1121101.3.peg.3785, 1121101.3.peg.942, 1121101.3.peg.1993, 1121101.3.peg.2395, 1121101.3.peg.943, 1121101.3.peg.1315, g.29562.CDS.2306, g.29562.CDS.1484, 1121101.3.peg.263, 1121101.3.peg.314, 1121101.3.peg.997, 1121101.3.peg.1845, 1121101.3.peg.3052, g.29562.CDS.1912, g.29562.CDS.3074, g.29562.CDS.749